lane122s000529_megahit (franciscozorrilla/soil_auxo): Exchange and demand reactions
Organism: an organism or community that the file does not name
232 reactions.

Boundary reactions, cytosol, leaves the system: 2-Octaprenyl-6-hydroxyphenol; P-Cresol; 4-Hydroxy-benzyl alcohol; Heme O C49H56FeN4O5; Lipoate (protein bound); Molybdate; (2R,4S)-2-methyl-2,3,3,4-tetrahydroxytetrahydrofuran; Siroheme.
Boundary reactions, extracellular space, both ways: (S)-Propane-1,2-diol; 1,4-alpha-D-glucan; 2,5-diketo-D-gluconate; 2-Dehydro-D-gluconate; 2 Hydroxymethyl phenol; 2 methylbutyraldehyde; 2-Phosphoglycolate; 3 AMP; 3 CMP; Guanosine 3 phosphate; 3 Hydroxyphenylacetic acid C8H8O3; 3-Methylbutanoic acid; 3 UMP; 4-Aminobutanoate; 4-Hydroxybenzaldehyde; 4-Hydroxybenzoate; 4-Hydroxyphenylacetate; Trans 4 Hydroxy L proline; 5-Dehydro-D-gluconate; 5'-deoxyribose; L-alanine-D-glutamate-meso-2,6-diaminoheptanedioate; L-alanine-L-glutamate; L-Cysteate; Acetate; Acetaldehyde; N-Acetyl-D-glucosamine; N-Acetyl-D-mannosamine; R Acetoin; Adenosine; Agmatine; Beta-Alanine; Ala L asp L; Ala L glu L; D-Alanine; L-Alanine; Allantoin; N-Acetyl-D-glucosamine(anhydrous)N-Acetylmuramic acid; L-Arabinose; Arbutin; L-Arginine; L-Asparagine; Arsenite; Arsenate; Biotin; Butyrate (n-C4:0); Butanesulfonate; Butanesulfonate; Benzoate; Calcium; Cellobiose; Cys Gly; Choline; Choline sulfate; Trans-Cinnamate; Citrate; Chloride; CO2; Co2+; L-Carnitine; Cytosine; Copper; Hydrogen cyanide; L-Cysteine; Cytidine; Deoxyadenosine; Decanoate (n-C10:0); Deoxycytidine; Dextrin; Diacetyl; Deoxyribose; 1-deoxy-D-xylulose; Enterochelin; Ethanolamine; Ethanesulfonate; Ethanesulfonate; Ethanol; Fe2+; Iron (Fe3+); Ferrypyoverdine P putida KT2440 specific; Fe-enterobactin; Folate; Formate; N-Formimidoyl-L-glutamate; D-Fructose; Fumarate; Sn-Glycero-3-phosphocholine; Beta D-Galactose; D-Galactose; D-Galactarate; D-Galactonate; L-Galactonate; D Galactarate; Galactitol; D-Galacturonate; D-Glucosamine; D-Glucose; D Gluconate; D-Gluconate; D-Glucarate; D-Glucuronate; L-Glutamine; L-Glutamate; Gly asn L; Gly asp L; Glycine; Gly glu L; Gly pro L C7H12N2O3; Glycine betaine; Glycerol 3-phosphate; (R)-Glycerate; Glycerol; Glycolate; Guanosine; Oxidized glutathione; Reduced glutathione; Guanine; Hydrogen; Hydrogen peroxide; H2O; Hydrogen sulfide; H+; Bicarbonate; Hexanesulfonate; L-Histidine; L-Homoserine; Hydroquinone; Hexanoate (n-C6:0); Hypoxanthine; L-Isoleucine; Indole 3 acetate; Myo-Inositol; Inosine; Isethionic acid; Isethionate; Potassium; L-Lactate; Lactose; L-Leucine; Lipoate; Laminaribiose; L-Lysine; D-Malate; L-Malate; Maltose; Maltohexaose; D-Mannose; Melibiose; Methanol; Met L ala L C8H16N2O3S; D-Methionine.
Boundary reactions, extracellular space, both ways: L-Methionine; L methionine R oxide; L Methionine S oxide; Magnesium; S-Methyl-L-methionine; Manganese; D-Mannitol; Molybdate; Methanesulfonate; Ammonium; Nitrite; Nitrate; Nitric oxide; O2; Oxaloacetate; Octanoate (n-C8:0); L Ornithine; Orotate; Oxalate; L-Phenylalanine; Protoheme; Phosphate; (R)-Pantothenate; Propionate (n-C3:0); 1-Propanol; Phenylpropanoate; L-Proline; L-Prolinylglycine; Psicoselysine; Pentanoate; Putrescine; Pyoverdine P putida specific; Pyruvate; Raffinose; D-Ribose; Riboflavin C17H20N4O6; L-Rhamnose; Sulfur; Salmochelin-S4; Salmochelin-S4-Fe-III; Salicin; Selenate; D-Serine; L-Serine; Shikimate; Selenite; Sulfite; Sulfate; Spermidine; Succinate; Sucrose; Sulfoacetate; Sulfoacetate; L-tartrate; Taurine; Thiocyanate; L-Threonine; Thymidine; Toluene; Trehalose; L-Tryptophan; Thiosulfate; L-Tyrosine; UDP-N-acetyl-D-glucosamine; Undecaprenyl diphosphate; Undecaprenyl phosphate; Uracil; Urate; Uridine; L-Valine; Xanthine; Xanthosine; D-Xylose; Zinc.